Cyanoamino acid metabolism in Deinococcus geothermalis (strain DSM 11300)
Subsystem of Path2Models BMID000000140599, a genome-scale metabolic model of Deinococcus geothermalis (strain DSM 11300). It holds 10 reactions and 8 genes.
The model assigns no subsystems; reactions are grouped by the KEGG pathway of their KEGG reaction, so a group may be only a fragment of its pathway. Arrows are two-way because the pipeline did not curate directions.

1. 5,10-Methylenetetrahydrofolate:glycine hydroxymethyltransferase (MNXR2619_i), EC 2.1.2.1
   (6R)-5,10-methylenetetrahydrofolate + H2O + glycine <=> L-serine + (6S)-5,6,7,8-tetrahydrofolate  (intracellular)
   Genes: Dgeo_0221 or Dgeo_1905 or MetaCyc_GHMU_224_MONOMER
   KEGG R00945

2. (5-Glutamyl)-peptide:amino-acid 5-glutamyltransferase (MNXR41383_i), EC 2.3.2.2
   H2O + gamma-Glutamyl-beta-cyanoalanine <=> H(+) + 3-cyano-L-alaninate + L-glutamate  (intracellular)
   Genes: Dgeo_1141
   KEGG R03970

3. gamma-Glutamyl-beta-aminopropiononitrile amidohydrolase (MNXR59575_i), EC 2.3.2.2
   H2O + gamma-glutamyl-beta-aminopropiononitrile <=> β-aminopropionitrile + L-glutamate  (intracellular)
   Genes: Dgeo_1141
   KEGG R03971

4. RXN-5341.c (MNXR22682_i), EC 3.2.1.21
   H2O + linamarin <=> beta-D-glucose + 2-hydroxy-2-methylpropanenitrile  (intracellular)
   Genes: Dgeo_2862 or MetaCyc_GHMU_2553_MONOMER
   KEGG R10040

5. RXN-9674.c (MNXR23958_i), EC 3.2.1.21
   beta-D-glucose + (2R)-2-hydroxy-2-methylbutanenitrile <=> lotaustralin + H2O  (intracellular)
   Genes: Dgeo_2862 or MetaCyc_GHMU_2553_MONOMER
   KEGG R10039

6. RXN-9588.c (MNXR12066_i), EC 3.2.1.-, 3.2.1.21
   H2O + dhurrin <=> beta-D-glucose + (S)-4-hydroxymandelonitrile  (intracellular)
   Genes: Dgeo_2862
   KEGG R10035

7. amygdalin beta-glucosidase (MNXR8496_i), EC 3.2.1.117, 3.2.1.21
   H2O + (R)-amygdalin <=> (R)-prunasin + D-glucopyranose  (intracellular)
   Genes: Dgeo_2862
   KEGG R02985

8. (R)-Prunasin beta-D-glucohydrolase (MNXR8497_i), EC 3.2.1.118, 3.2.1.21
   H2O + (R)-prunasin <=> mandelonitrile + D-glucopyranose  (intracellular)
   Genes: Dgeo_2862
   KEGG R02558

9. L-Asparagine amidohydrolase (MNXR842_i), EC 3.5.1.1, 3.5.1.38, 3.5.5.4
   NH4(+) + L-aspartate(1-) <=> L-asparagine zwitterion + H2O  (intracellular)
   Genes: Dgeo_0094 or MetaCyc_GHMU_94_MONOMER
   KEGG R00485

10. L-aspartate:ammonia ligase (AMP-forming) (MNXR844_i), EC 6.3.1.1, 6.3.5.4
   H(+) + diphosphate(3-) + AMP + L-asparagine zwitterion <=> NH4(+) + ATP + L-aspartate(1-)  (intracellular)
   Genes: Dgeo_0094
   KEGG R00483

Genes: Dgeo_0094, MetaCyc_GHMU_94_MONOMER, Dgeo_0221, Dgeo_1905, MetaCyc_GHMU_224_MONOMER, Dgeo_1141, Dgeo_2862, MetaCyc_GHMU_2553_MONOMER